One subsystem of AGORA 1.03 Alcaligenes faecalis subsp. faecalis NBRC 13111, a genome-scale metabolic model of Alcaligenes faecalis subsp. faecalis NBRC 13111: 184 reactions and 109 genes.

1. Demand for ATP, Cytosolic
   ATP + Water => ADP + proton + hydrogenphosphate  (cytosol)

2. DNA replication
   => DNA replication  (cytosol)
   Genes: (g.239717.CDS.1788 or g.239717.CDS.2992) and g.239717.CDS.3422 and g.239717.CDS.1969 and g.239717.CDS.2850 and unknown gene and g.239717.CDS.2798 and g.239717.CDS.816 and g.239717.CDS.42 and g.239717.CDS.1512 and (g.239717.CDS.712 or g.239717.CDS.621 or g.239717.CDS.2950) and g.239717.CDS.1282 and g.239717.CDS.683 and unknown gene and g.239717.CDS.1741 and g.239717.CDS.1556 and g.239717.CDS.27 and unknown gene and g.239717.CDS.921 and g.239717.CDS.2153 and g.239717.CDS.3221 and unknown gene and (g.239717.CDS.1092 or g.239717.CDS.658) and unknown gene

3. Protein biosynthesis
   => Protein biosynthesis  (cytosol)
   Genes: g.239717.CDS.3322 and g.239717.CDS.3259 and g.239717.CDS.789 and g.239717.CDS.3293 and g.239717.CDS.1159 and g.239717.CDS.1188 and g.239717.CDS.3495 and g.239717.CDS.2767 and g.239717.CDS.3044 and g.239717.CDS.285 and g.239717.CDS.1208 and g.239717.CDS.3691 and unknown gene and g.239717.CDS.3333 and g.239717.CDS.1929 and g.239717.CDS.3076 and g.239717.CDS.1261 and g.239717.CDS.346 and g.239717.CDS.3711 and g.239717.CDS.877 and g.239717.CDS.2787 and g.239717.CDS.3297 and g.239717.CDS.1538 and g.239717.CDS.1422 and g.239717.CDS.1819 and g.239717.CDS.796 and g.239717.CDS.3327 and g.239717.CDS.2965 and g.239717.CDS.2232 and g.239717.CDS.3157 and g.239717.CDS.1557 and g.239717.CDS.3181 and g.239717.CDS.3527 and g.239717.CDS.891 and g.239717.CDS.2684 and g.239717.CDS.3099 and g.239717.CDS.3093 and g.239717.CDS.1998 and g.239717.CDS.567 and g.239717.CDS.959 and g.239717.CDS.3411 and g.239717.CDS.1960 and g.239717.CDS.3702 and g.239717.CDS.3288 and g.239717.CDS.3529 and g.239717.CDS.1918 and g.239717.CDS.795 and g.239717.CDS.3454 and g.239717.CDS.1373 and g.239717.CDS.3355 and g.239717.CDS.2376 and g.239717.CDS.3346 and g.239717.CDS.3679 and unknown gene and g.239717.CDS.2768 and g.239717.CDS.3359 and g.239717.CDS.3273 and g.239717.CDS.2423 and g.239717.CDS.76 and unknown gene and g.239717.CDS.1416 and g.239717.CDS.220 and g.239717.CDS.3603 and g.239717.CDS.1330 and unknown gene and g.239717.CDS.3651 and g.239717.CDS.69 and (g.239717.CDS.1145 or g.239717.CDS.754 or g.239717.CDS.1966 or g.239717.CDS.2791 or g.239717.CDS.2734) and g.239717.CDS.3636 and g.239717.CDS.3228 and g.239717.CDS.3072 and g.239717.CDS.3622 and g.239717.CDS.3234 and g.239717.CDS.597 and g.239717.CDS.849 and g.239717.CDS.2308 and g.239717.CDS.3218

4. RNA transcription
   => RNA transcription  (cytosol)
   Genes: g.239717.CDS.3224 and g.239717.CDS.599 and g.239717.CDS.2297 and g.239717.CDS.653 and g.239717.CDS.3475 and g.239717.CDS.1359 and g.239717.CDS.3374 and unknown gene and g.239717.CDS.1744 and g.239717.CDS.1591 and unknown genes and g.239717.CDS.3146

Boundary reactions, cytosol, leaves the system: 4-Hydroxy-benzyl alcohol; 5-deoxyribose; 5-Methylthio-D-ribose; glycolaldehyde; 5-Deoxyadenosine; L-homocysteine.

Boundary reactions, cytosol, both ways: 4,5-dihydroxy-2,3-pentanedione; Produced biomass.

Boundary reactions, extracellular space, both ways: meso-2,6-Diaminoheptanedioate; 2-Demethylmenaquinone 8; 2-Hydroxyphenylacetate; 2-Oxobutanoate; L-dopa; 3-methyl-2-oxopentanoate; 4-Aminobenzoate; 4-hydroxybenzoate; 5-hydroxy-L-tryptophan; L-cysteate(1-); L-kynurenine; acetate; acetoacetate; N-acetyl-D-glucosamine; Adenine; Adenosine; Adenosylcobalamin; D-alanine; L-alanine; L-alanyl-L-aspartate; L-alanyl-L-glutamine; L-alanyl-L-glutamate; L-alanylglycine; L-alanyl-L-histidine; L-alanyl-L-leucine; L-alanyl-L-threonine; Arbutin; L-argininium(1+); L-asparagine; arsenite; arsenate; L-aspartate(1-); (R)-3-hydroxybutyrate; butyrate; butanesulfonate; calcium(2+); Cob(I)alamin; Cob(II)alamin; Cadmium; L-cysteinylglycine; Choline; Citrate; Chloride; carbon dioxide; Co2+; chromate; cytosine; Cu2+; Cyanate; L-cysteine; Cytidine; 2-deoxyadenosine; Deoxyguanosine; 2,3-dihydroxicinnamic acid; 3-(2,3-Dihydroxyphenyl)propanoate; dopaminium(1+); ethanesulfonate; Fe2+; Fe3+; Ferrichrome; Folate; Formate; D-Fructose; Fumarate; galactitol; D-Glucosamine; glycolaldehyde; D-glucose; L-glutamine; L-glutamate(1-); Glycine; Glycyl-L-asparagine; Glycyl-L-aspartate; glycine betaine; Glycerol; Glycerol 3-phosphate; Gly-Cys; Glycyl-L-glutamine; Glycyl-L-glutamate; Glycylleucine; Glycyl-L-methionine; Glycylphenylalanine; Glycylproline; Glycyl-L-tyrosine; Reduced glutathione; Guanine; proton; Water; Hydrogen sulfide; Hexadecanoate (n-C16:0); hexanesulfonate; Hg2+; L-histidine; histamium; Hypoxanthine; L-isoleucine; indole-3-acetate; Indole; Inosine; Isethionic acid; potassium; (R)-lactate; (S)-lactate; L-leucine; L-lysinium(1+); (S)-malate(2-); Maltose; D-Mannose; D-Methionine; L-methionine; L-methionyl-L-alanine; L-methionine-R-sulfoxide; L-Methionine Sulfoxide; magnesium; Mn2+; D-Mannitol; 3-(n-Morpholino)Propanesulfonic Acid; Menaquinone 8; methanesulfonate; Nitrogen; Nitrous oxide; Sodium; Nicotinate; Nicotinamide; Ammonium; Nitrite; Nitrate; O2; octadecanoate (n-C18:0); octadecenoate (n-C18:1); Ornithine; phenylacetate; Lead; L-phenylalanine; Protoheme; keto-phenylpyruvate; hydrogenphosphate; propionate; L-proline; Putrescine; Pyridoxamine; Pyridoxal; Pyridoxine; Ubiquinone-8; Salicin; D-glucitol; D-serine; L-serine; Siroheme; sulfate.

Boundary reactions, extracellular space, both ways: Spermidine; serotonin(1+); Succinate; Sucrose; sulfoacetate; Taurine; Thiamin; L-threonine; Thymidine; Trehalose; L-tryptophan; tryptaminium; thiosulfate(2-); tetradecanoate (n-C14:0); tyraminium; L-tyrosine; uracil; Urea; Uridine; L-valine; Xanthine; Zinc.

Subsystem: Exchange/demand reaction